AGORA2 Escherichia coli KTE51: NAD metabolism
Organism: Escherichia coli KTE51
20 reactions and 29 genes.

- L-aspartate + Water + O2 => Hydrogen peroxide + Ammonium + Oxaloacetate in the cytosol. L-aspartate oxidase (EC 1.4.3.16), encoded by WP_001094491.1 or A1SA_RS00080. MetaNetX MNXR81763.
- L-aspartate + Fumarate => proton + Iminoaspartate + Succinate in the cytosol. L-aspartate oxidase (EC 1.4.3.16), no gene assigned.
- Dihydroxyacetone phosphate + Iminoaspartate => 2 Water + hydrogenphosphate + quinolinate(2-) in the cytosol. quinolinate synthase (EC 4.1.99.-), encoded by 1182658.3.1330.peg. MetaNetX MNXR84092.
- 2 proton + 5-Phospho-alpha-D-ribose 1-diphosphate + quinolinate(2-) => Carbon dioxide + Nicotinate D-ribonucleotide + Diphosphate in the cytosol. Nicotinate-Nucleotide Diphosphorylase (Carboxylating) (EC 2.4.2.19), encoded by 1182658.3.721.peg. Rhea 12736; KEGG R03348; MetaNetX MNXR101980.
- ATP + proton + Nicotinate D-ribonucleotide => Deamino-NAD+ + Diphosphate in the cytosol. Nicotinate-Nucleotide Adenylyltransferase (EC 2.7.7.1, 2.7.7.18), encoded by 1182658.3.1230_4.peg. Rhea 22863; KEGG R03005; MetaNetX MNXR101978.
- ATP + Deamino-NAD+ + Ammonium => AMP + proton + Nicotinamide adenine dinucleotide + Diphosphate in the cytosol. NAD synthase (nh3) (EC 6.3.1.5, 6.3.5.1), encoded by 1182658.3.2636.peg. Rhea 21191; KEGG R00189; MetaNetX MNXR101897.
- ATP + Deamino-NAD+ + L-glutamine + Water => AMP + L-glutamate + proton + Nicotinamide adenine dinucleotide + Diphosphate in the cytosol. NAD Synthase (Glutamine-Hydrolysing) (EC 6.3.5.1), encoded by WP_000970102.1. Rhea 24387; KEGG R00257; MetaNetX MNXR97678.
- 5,6-Dimethylbenzimidazole + Nicotinate D-ribonucleotide => N1-(5-Phospho-alpha-D-ribosyl)-5,6-dimethylbenzimidazole + proton + Nicotinate in the cytosol. Nicotinate-nucleotide dimethylbenzimidazole phosphoribosyltransferase (EC 2.4.2.21), encoded by WP_001193786.1 or A1SA_RS03215. MetaNetX MNXR3837.
- proton + Nicotinate + 5-Phospho-alpha-D-ribose 1-diphosphate => Nicotinate D-ribonucleotide + Diphosphate in the cytosol. NAPRTase (EC 2.4.2.11), encoded by WP_001307697.1 or A1SA_RS09140. MetaNetX MNXR101910.
- Water + Nicotinate D-ribonucleotide => Nicotinate D-ribonucleoside + hydrogenphosphate in the cytosol. Nicotinate D-Ribonucleotide Phosphohydrolase (EC 3.1.3.-, 3.1.3.5), encoded by WP_001127639.1 or A1SA_RS11760 or A1SA_RS15585. Rhea 30938; KEGG R03346; MetaNetX MNXR102027.
- proton + Nicotinate + alpha-D-Ribose 1-phosphate <=> Nicotinate D-ribonucleoside + hydrogenphosphate in the cytosol. nucleotide phosphatase (EC 2.4.2.1), encoded by A1SA_RS14245 or (WP_000084573.1 or WP_000224877.1). MetaNetX MNXR3856.
- L-aspartate + O2 => Hydrogen peroxide + proton + Iminoaspartate in the cytosol. L-aspartate oxidase (EC 1.4.3.16), encoded by 1182658.3.3582.peg. MetaNetX MNXR81767.
- ATP + Nicotinamide adenine dinucleotide => ADP + proton + Nicotinamide adenine dinucleotide phosphate in the cytosol. NAD Kinase (EC 2.7.1.23), encoded by A1SA_RS23500. Rhea 18632; KEGG R00104; MetaNetX MNXR101882.
- dTTP + Nicotinamide adenine dinucleotide => dTDP + proton + Nicotinamide adenine dinucleotide phosphate in the cytosol. NAD kinase (dTTP) (EC 2.7.1.23), encoded by A1SA_RS23500. MetaNetX MNXR94325.
- Water + Nicotinamide adenine dinucleotide phosphate => Nicotinamide adenine dinucleotide + hydrogenphosphate in the cytosol. NADP phosphatase (EC 3.1.3.-, 3.1.3.1, 3.1.3.2), encoded by WP_001336489.1.
- ATP + proton + NMN => Nicotinamide adenine dinucleotide + Diphosphate in the cytosol. nicotinamide-nucleotide adenylyltransferase (EC 2.7.7.1, 2.7.7.18), encoded by A1SA_RS14215 or A1SA_RS11130. Rhea 21363; KEGG R00137; MetaNetX MNXR95841.
- ADP + proton + NMN => ATP + N-Ribosylnicotinamide in the cytosol. NMN phosphatase (EC 3.1.3.2), encoded by A1SA_RS14215 or A1SA_RS14040. MetaNetX MNXR4644.
- hydrogenphosphate + N-Ribosylnicotinamide <=> proton + Nicotinamide + alpha-D-Ribose 1-phosphate in the cytosol. Purine-Nucleoside Phosphorylase (EC 2.4.2.-, 2.4.2.1), encoded by A1SA_RS14245 or (WP_000084573.1 or WP_000224877.1). KEGG R02294; MetaNetX MNXR103048.
- Water + Nicotinamide => Nicotinate + Ammonium in the cytosol. nicotinamidase (EC 3.5.1.19), encoded by A1SA_RS04435. MetaNetX MNXR83458.
- Nicotinamide adenine dinucleotide + Nicotinamide adenine dinucleotide phosphate - reduced <=> Nicotinamide adenine dinucleotide - reduced + Nicotinamide adenine dinucleotide phosphate in the cytosol. NAD(P) transhydrogenase (B-specific) (EC 1.6.1.1), encoded by (A1SA_RS16635 or WP_001120810.1) or A1SA_RS05250 or (WP_000014036.1 or A1SA_RS05255). MetaNetX MNXR3771.